Glycerolipid metabolism in an organism or community that the file does not name
Subsystem of F3M07 (sirno/niche_expansion_data), a genome-scale metabolic model of an organism or community that the file does not name. It holds 3 reactions and 6 genes.
The model file names no subsystems; reactions are grouped by the subsystem or pathway that their identifiers have in BiGG, VMH, KEGG or MetaCyc, so a group may be only a fragment of its pathway.

1. Alcohol dehydrogenase  glycerol  NADP (ALCD19y), EC 1.1.1.72
   D-Glyceraldehyde + H+ + Nicotinamide adenine dinucleotide phosphate - reduced -> Glycerol + Nicotinamide adenine dinucleotide phosphate  (cytosol)
   Genes: SEED_fig_6666666_304739_peg_2078 or SEED_fig_6666666_304739_peg_718

2. Dihydroxyacetone kinase (DHAK), EC 2.7.1.29
   ATP + Dihydroxyacetone -> ADP + Dihydroxyacetone phosphate + H+  (cytosol)
   Genes: SEED_fig_6666666_304739_peg_1526

3. D-Glyceraldehyde dehydrogenase (GLYALDDr), EC 1.2.1.3
   D-Glyceraldehyde + H2O + Nicotinamide adenine dinucleotide -> (R)-Glycerate + 2 H+ + Nicotinamide adenine dinucleotide - reduced  (cytosol)
   Genes: SEED_fig_6666666_304739_peg_1506 or SEED_fig_6666666_304739_peg_1600 or SEED_fig_6666666_304739_peg_1706